A KEGG organism pathway
Organism: Salmonella enterica subsp. enterica serovar Typhimurium DT2 (Prokaryotes > Bacteria > Enterobacteria > Salmonella)
Derived from the reference map by orthology, which does not show that the pathway is active here.

Interactions and regulation (reference wiring, genes placed by orthology)
  Key: -> activation, -| inhibition, => induced expression, =| repressed expression, --- binding, -+- dissociation, ..> indirect effect, -/- lost interaction, ... state change.
  ptsI -> ptsH/STMDT2_31491 [ptsH]/STMDT2_36631 [ptsH] (phosphorylation)
  ptsH/STMDT2_31491 [ptsH]/STMDT2_36631 [ptsH] -> the complex of crr + ptsG; nagE; crr; STMDT2_25311 [scrA]; the complex of treB + crr; the complex of celB + celA + celC; mtlA; the complex of manZ + manY + gptB/STMDT2_05681 [manXa]; the complex of srlE/STMDT2_26581 [srlE] + srlB/STMDT2_26571 [srlB] + srlA/STMDT2_26561 [srlA]; the complex of gatB/STMDT2_36671 [gatB]/STMDT2_15361 [gatB] + gatC/STMDT2_36661 [gatC]/STMDT2_15371 [gatC] + gatA/STMDT2_36681 [gatA]/STMDT2_15391 [gatA]; the complex of sgaT/STMDT2_08591 [ulaA]/STMDT2_23111 [ulaA] + sgaA/STMDT2_23131 [ulaC] + sgaB/STMDT2_08601 [ulaB]/STMDT2_23121 [ulaB]; the complex of STMDT2_36541 [dgaB] + STMDT2_36551 [dgaA] + STMDT2_36521 [dgaD] + STMDT2_36531 [dgaC]; the complex of manZ/STMDT2_43861 [gfrD] + manY/STMDT2_43851 [gfrC] + manX/STMDT2_43841 [gfrB] + STMDT2_43831 [gfrA] (phosphorylation)
  The complex of crr + ptsG is linked to D-Glucose 6-phosphate (relation type not given)
  The complex of manZ + manY + gptB/STMDT2_05681 [manXa] is linked to D-Mannose 6-phosphate (relation type not given)
  nagE is linked to N-Acetyl-D-glucosamine 6-phosphate (relation type not given)
  crr is linked to Maltose 6'-phosphate/D-Glucose 6-phosphate (relation type not given)
  The complex of manZ/STMDT2_43861 [gfrD] + manY/STMDT2_43851 [gfrC] + manX/STMDT2_43841 [gfrB] + STMDT2_43831 [gfrA] is linked to Fructoselysine 6-phosphate/Glucoselysine-6-phosphate (relation type not given)
  STMDT2_25311 [scrA] is linked to Sucrose 6-phosphate (relation type not given)
  crr is linked to Arbutin 6-phosphate/Salicin 6-phosphate/6-Phospho-beta-D-glucosyl-(1,4)-D-glucose (relation type not given)
  crr is linked to N-Acetylmuramic acid 6-phosphate (relation type not given)
  The complex of treB + crr is linked to alpha,alpha'-Trehalose 6-phosphate (relation type not given)
  The complex of STMDT2_36541 [dgaB] + STMDT2_36551 [dgaA] + STMDT2_36521 [dgaD] + STMDT2_36531 [dgaC] is linked to D-Glucosaminate-6-phosphate (relation type not given)
  The complex of gatB/STMDT2_36671 [gatB]/STMDT2_15361 [gatB] + gatC/STMDT2_36661 [gatC]/STMDT2_15371 [gatC] + gatA/STMDT2_36681 [gatA]/STMDT2_15391 [gatA] is linked to Galactitol 1-phosphate (relation type not given)
  The complex of srlE/STMDT2_26581 [srlE] + srlB/STMDT2_26571 [srlB] + srlA/STMDT2_26561 [srlA] is linked to Sorbitol 6-phosphate (relation type not given)
  mtlA is linked to D-Mannitol 1-phosphate (relation type not given)
  The complex of sgaT/STMDT2_08591 [ulaA]/STMDT2_23111 [ulaA] + sgaA/STMDT2_23131 [ulaC] + sgaB/STMDT2_08601 [ulaB]/STMDT2_23121 [ulaB] is linked to L-Ascorbate 6-phosphate (relation type not given)
  The complex of celB + celA + celC is linked to N,N'-Diacetylchitobiose 6'-phosphate/6-Phospho-beta-D-glucosyl-(1,4)-D-glucose (relation type not given)
  ptsI -> fruB group (fruB, ptsH, STMDT2_31491 [ptsH], STMDT2_36631 [ptsH]) (phosphorylation)
  fruB group -> fruA/STMDT2_31481 [fruA]/STMDT2_37381 [fruA] (phosphorylation)
  D-Glucose is linked to the complex of crr + ptsG (relation type not given)
  D-Mannose is linked to the complex of manZ + manY + gptB/STMDT2_05681 [manXa] (relation type not given)
  fruK is linked to beta-D-Fructose 1,6-bisphosphate (relation type not given)
  N-Acetyl-D-glucosamine is linked to nagE (relation type not given)
  Maltose/D-Glucose is linked to crr (relation type not given)
  Fructoselysine/Glucoselysine is linked to the complex of manZ/STMDT2_43861 [gfrD] + manY/STMDT2_43851 [gfrC] + manX/STMDT2_43841 [gfrB] + STMDT2_43831 [gfrA] (relation type not given)
  ptsP -> ptsO (phosphorylation)
  ptsO -> ptsN (phosphorylation)
  Sucrose is linked to STMDT2_25311 [scrA] (relation type not given)
  Arbutin/Salicin/Cellobiose is linked to crr (relation type not given)
  Nitrogen is linked to ptsN (relation type not given)
  alpha,alpha-Trehalose is linked to the complex of treB + crr (relation type not given)
  N-Acetylmuramate is linked to crr (relation type not given)
  D-Sorbitol is linked to the complex of srlE/STMDT2_26581 [srlE] + srlB/STMDT2_26571 [srlB] + srlA/STMDT2_26561 [srlA] (relation type not given)
  Galactitol is linked to the complex of gatB/STMDT2_36671 [gatB]/STMDT2_15361 [gatB] + gatC/STMDT2_36661 [gatC]/STMDT2_15371 [gatC] + gatA/STMDT2_36681 [gatA]/STMDT2_15391 [gatA] (relation type not given)
  2-Amino-2-deoxy-D-gluconate is linked to the complex of STMDT2_36541 [dgaB] + STMDT2_36551 [dgaA] + STMDT2_36521 [dgaD] + STMDT2_36531 [dgaC] (relation type not given)
  Mannitol is linked to mtlA (relation type not given)
  Ascorbate is linked to the complex of sgaT/STMDT2_08591 [ulaA]/STMDT2_23111 [ulaA] + sgaA/STMDT2_23131 [ulaC] + sgaB/STMDT2_08601 [ulaB]/STMDT2_23121 [ulaB] (relation type not given)
  Cellobiose/Chitobiose is linked to the complex of celB + celA + celC (relation type not given)

Genes
  ptsI (STMDT2_23951): phosphoenolpyruvate-protein phosphotransferase (phosphotransferase system, enzyme i) [K08483; EC 2.7.3.9]
  STMDT2_31491: unnamed protein product [K02784]
  STMDT2_36631: unnamed protein product [K02784]
  ptsH (STMDT2_23941): phosphocarrier protein HPr [K02784]
  crr (STMDT2_23961): pts system, glucose-specific IIA component [K02777; EC 2.7.1.-]
  ptsG (STMDT2_11381): PTS system, glucose-specific IIBC component [K02779; EC 2.7.1.199]
  nagE (STMDT2_06691): pts system, N-acetylglucosamine-specific IIABC component [K02804; EC 2.7.1.193]
  STMDT2_25311: putative PTS system IIBC component [K02810; EC 2.7.1.211]
  treB (STMDT2_43011): PTS system, trehalose-specific IIBC component (pseudogene) [K02819; EC 2.7.1.201]
  mtlA (STMDT2_35691): mannitol-specific enzyme II of phosphotransferase system [K02800; EC 2.7.1.197]
  celC (STMDT2_12471): phosphoenolpyruvate dependent phosphotransferase enzyme III-cellobiose [K02759; EC 2.7.1.196, 2.7.1.205]
  celA (STMDT2_12451): PTS system, cellobiose-specific IIB component [K02760; EC 2.7.1.196, 2.7.1.205]
  celB (STMDT2_12461): PTS system, cellobiose-specific IIC component [K02761]
  STMDT2_05681: putative protein [K02793; EC 2.7.1.191]
  gptB (STMDT2_17501): PTS system, mannose-specific IIAB component [K02794; EC 2.7.1.191]
  manY (STMDT2_17511): phosphotransferase enzyme II, C component [K02795]
  manZ (STMDT2_17521): phosphotransferase enzyme II, D component [K02796]
  STMDT2_43831: PTS transport system, IIA component [K19506; EC 2.7.1.-]
  STMDT2_43841: PTS transport system, IIB component [K19507; EC 2.7.1.-]
  manX (STMDT2_05671): putative mannose specific permease [K19507; EC 2.7.1.-]
  STMDT2_43851: PTS transport system, IIC component [K19508]
  manY (STMDT2_05661): putative mannose specific permease [K19508]
  STMDT2_43861: PTS transport system, IID component [K19509]
  manZ (STMDT2_05651): putative mannose specific permease [K19509]
  STMDT2_36551: putative PTS system protein [K17464; EC 2.7.1.203]
  STMDT2_36541: putative PTS system protein [K17465; EC 2.7.1.203]
  STMDT2_36531: putative PTS system protein [K17466]
  STMDT2_36521: putative PTS system protein [K17467]
  STMDT2_26571: unnamed protein product [K02781; EC 2.7.1.198]
  srlB (STMDT2_27351): PTS system, glucitol/sorbitol-specific IIA component [K02781; EC 2.7.1.198]
  STMDT2_26581: unnamed protein product [K02782; EC 2.7.1.198]
  srlE (STMDT2_27341): PTS system, glucitol/sorbitol-specific IIBC component [K02782; EC 2.7.1.198]
  srlA (STMDT2_27331): PTS system, glucitol/sorbitol-specific IIBC component [K02783]
  STMDT2_26561: unnamed protein product [K02783]
  STMDT2_36681: unnamed protein product [K02773; EC 2.7.1.200]
  STMDT2_15391: putative phosphotransferase enzyme [K02773; EC 2.7.1.200]
  gatA (STMDT2_31511): PTS system, galactitol-specific IIA component [K02773; EC 2.7.1.200]
  STMDT2_36671: unnamed protein product [K02774; EC 2.7.1.200]
  STMDT2_15361: putative phosphotransferase enzyme [K02774; EC 2.7.1.200]
  gatB (STMDT2_31521): PTS system, galactitol-specific IIB component [K02774; EC 2.7.1.200]
  gatC (STMDT2_31531): PTS system, galactitol-specific IIC component [K02775]
  STMDT2_36661: unnamed protein product [K02775]
  STMDT2_15371: putative phosphotransferase enzyme [K02775]
  sgaA (STMDT2_42331): probable sugar phosphotransferase [K02821; EC 2.7.1.194]
  STMDT2_23131: putative sugar phosphotransferase component II A [K02821; EC 2.7.1.194]
  STMDT2_08601: putative phosphotransferase enzyme II, B component [K02822; EC 2.7.1.194]
  sgaB (STMDT2_42321): putative PTS system IIB protein [K02822; EC 2.7.1.194]
  STMDT2_23121: putative sugar phosphotransferase component II B [K02822; EC 2.7.1.194]
  STMDT2_08591: possible transport protein [K03475]
  sgaT (STMDT2_42301): putative transport protein SgaT [K03475]
  STMDT2_23111: putative membrane protein [K03475]
  fruB (STMDT2_21831): pts system, fructose-specific IIA/FPR component [K11183; EC 2.7.1.202]
  fruA (STMDT2_21811): PTS system, fructose-specific IIBC component [K02770; EC 2.7.1.202]
  STMDT2_31481: unnamed protein product [K02770; EC 2.7.1.202]
  STMDT2_37381: probable PTS system permease [K02770; EC 2.7.1.202]
  fruK (STMDT2_21821): 1-phosphofructokinase [K00882; EC 2.7.1.56]
  ptsP (STMDT2_29021): phosphoenolpyruvate-protein phosphotransferase [K08484; EC 2.7.3.9]
  ptsO (STMDT2_32161): phosphocarrier protein (nitrogen related hpr) [K08485]
  ptsN (STMDT2_32141): nitrogen regulatory IIA protein [K02806; EC 2.7.1.-]

This pathway is Phosphotransferase system (PTS) - Salmonella enterica subsp. enterica serovar Typhimurium DT2.
KEGG pathway senr02060
Class: Environmental Information Processing > Membrane transport
